One subsystem of AGORA2 Campylobacter jejuni jejuni NCTC 11168, a genome-scale metabolic model of Campylobacter jejuni jejuni NCTC 11168, version 2.01: 21 reactions and 17 genes.

reaction | equation | compartment | EC | gene rule | PMID
glucosamine-1-phosphate N-acetyltransferase | Acetyl-CoA + D-Glucosamine 1-phosphate -> N-Acetyl-D-glucosamine 1-phosphate + CoA + H+ | cytosol | 2.3.1.157 | 192222.6.809_5_4.peg | -
glutamine synthetase (uaaAgld) | ATP + Ammonium + Undecaprenyl-diphospho-N-acetylmuramoyl-(N-acetylglucosamine)-L-alanyl-D-glutamyl-L-lysyl-D-alanyl-D-alanine -> ADP + H+ + phosphate + Undecaprenyl-diphospho-N-acetylmuramoyl-(N-acetylglucosamine)-L-alanyl-D-glutaminyl-L-lysyl-D-alanyl-D-alanine | cytosol | 6.3.1.2 | 192222.29.peg.686 | -
Hexadecanoyl(palmitoyl)-glycerol-3-phosphate O-acyltransferase | Glycerol 3-phosphate + fa6coa,Iso-C16:0 CoA Isohexadecanoyl-CoA <-> 1-hexadecanoyl-sn-glycerol 3-phosphate + CoA | cytosol | - | 192222.29.peg.346 and 192222.29.peg.318 | -
phosphoglucosamine mutase | D-Glucosamine 1-phosphate <-> D-Glucosamine 6-phosphate | cytosol | 5.4.2.10 | 192222.6.1388_3.peg or 192222.6.351_3.peg | -
Stearoyl-glycerol-3-phosphate O-acyltransferase | Glycerol 3-phosphate + Stearoyl-CoA (n-C18:0CoA) -> 1-octadecanoyl-sn-glycerol 3-phosphate + CoA | cytosol | - | 192222.29.peg.346 and 192222.29.peg.318 | -
Tetradecanoyl-CoA(myristoyl)-glycerol-3-phosphate O-acyltransferase | Glycerol 3-phosphate + Tetradecanoyl-CoA (n-C14:0CoA) <-> 1-tetradecanoyl-sn-glycerol 3-phosphate + CoA | cytosol | - | 192222.29.peg.346 and 192222.29.peg.318 | -
DTDP-4-Dehydrorhamnose 3, 5-Epimerase | dTDP-4-dehydro-6-deoxy-alpha-D-glucose(2-) -> dTDP-4-dehydro-6-deoxy-L-mannose(2-) | cytosol | 5.1.3.13 | 192222.29.peg.1400 | -
UDP-N-acetylenolpyruvoylglucosamine reductase | H+ + NADPH + UDP-N-acetyl-3-O-(1-carboxyvinyl)-D-glucosamine -> NADP+ + UDP-N-acetylmuramate | cytosol | 1.1.1.158 | 192222.29.peg.1641 | -
UDP-N-acetylmuramoyl-L-alanine synthetase | L-alanine + ATP + UDP-N-acetylmuramate -> ADP + H+ + phosphate + UDP-N-acetylmuramoyl-L-alanine | cytosol | 6.3.2.8 | 192222.29.peg.1028 | -
UDP-N-acetylmuramoyl-L-alanyl-D-glutamate synthetase | ATP + D-Glutamate + UDP-N-acetylmuramoyl-L-alanine -> ADP + H+ + phosphate + UDP-N-acetylmuramoyl-L-alanyl-D-glutamate | cytosol | 6.3.2.9 | 192222.29.peg.419 | -
UDP-N-acetylmuramoyl-L-alanyl-D-glutamyl-meso-2,6-diaminopimelate synthetase | meso-2,6-Diaminoheptanedioate + ATP + UDP-N-acetylmuramoyl-L-alanyl-D-glutamate -> ADP + H+ + phosphate + UDP-N-acetylmuramoyl-L-alanyl-D-gamma-glutamyl-meso-2,6-diaminopimelate | cytosol | 6.3.2.13 | 192222.29.peg.1607 | -
UDP-N-acetylmuramoyl-L-alanyl-D-glutamyl-meso-2,6-diaminopimeloyl-D-alanyl-D-alanine synthetase | D-Alanyl-D-alanine + ATP + UDP-N-acetylmuramoyl-L-alanyl-D-gamma-glutamyl-meso-2,6-diaminopimelate -> ADP + H+ + phosphate + UDP-N-acetylmuramoyl-L-alanyl-D-glutamyl-meso-2,6-diaminopimeloyl-D-alanyl-D-alanine | cytosol | 6.3.2.15 | 192222.29.peg.777 | -
phospho-N-acetylmuramoyl-pentapeptide-transferase (meso-2,6-diaminopimelate) | Undecaprenyl phosphate + UDP-N-acetylmuramoyl-L-alanyl-D-glutamyl-meso-2,6-diaminopimeloyl-D-alanyl-D-alanine -> Undecaprenyl-diphospho-N-acetylmuramoyl-L-alanyl-D-glutamyl-meso-2,6-diaminopimeloyl-D-alanyl-D-alanine + UMP | cytosol | 2.7.8.13 | 192222.29.peg.420 | -
UDP-N-acetylglucosamine-N-acetylmuramyl-(pentapeptide)pyrophosphoryl-undecaprenol N-acetylglucosamine transferase | UDP-N-acetyl-alpha-D-glucosamine(2-) + Undecaprenyl-diphospho-N-acetylmuramoyl-L-alanyl-D-glutamyl-meso-2,6-diaminopimeloyl-D-alanyl-D-alanine -> H+ + Undecaprenyl-diphospho-N-acetylmuramoyl-(N-acetylglucosamine)-L-ala-D-glu-meso-2,6-diaminopimeloyl-D-ala-D-ala + UDP | cytosol | 2.4.1.227 | 192222.29.peg.1013 | -
glutamine synthetase (uaagmda) | ATP + Ammonium + Undecaprenyl-diphospho-N-acetylmuramoyl-(N-acetylglucosamine)-L-ala-D-glu-meso-2,6-diaminopimeloyl-D-ala-D-ala -> ADP + H+ + phosphate + Undecaprenyl-diphospho-N-acetylmuramoyl-(N-acetylglucosamine)-L-alanyl-D-glutaminyl-meso-2,6-diaminopimeloyl-D-alanyl-D-alanine | cytosol | 6.3.1.2 | 192222.29.peg.686 | -
Peptidoglycan subunit synthesis | Peptidoglycan polymer (n-1 subunits) + H+ + Undecaprenyl-diphospho-N-acetylmuramoyl-(N-acetylglucosamine)-L-ala-D-glu-meso-2,6-diaminopimeloyl-D-ala-D-ala -> Peptidoglycan polymer (n subunits) + CO2 + Undecaprenyl diphosphate | cytosol | - | 192222.29.peg.496 | -
undecaprenyl-diphosphatase | H2O + Undecaprenyl diphosphate -> H+ + phosphate + Undecaprenyl phosphate | cytosol | 3.6.1.27 | 192222.29.peg.199 | -
phospho-N-acetylmuramoyl-pentapeptide-transferase (gamma-glutamate) | UDP-N-acetylmuramoyl-L-alanyl-gamma-D-glutamyl-L-lysyl-D-alanyl-D-alanine + Undecaprenyl phosphate -> Undecaprenyl-diphospho-N-acetylmuramoyl-L-alanyl-gamma-D-glutamyl-L-lysyl-D-alanyl-D-alanine + UMP | cytosol | 2.7.8.13 | 192222.29.peg.420 | -
UDP-N-acetylglucosamine-N-acetylmuramyl-(pentapeptide)pyrophosphoryl-undecaprenol N-acetylglucosamine transferase | Undecaprenyl-diphospho-N-acetylmuramoyl-L-alanyl-gamma-D-glutamyl-L-lysyl-D-alanyl-D-alanine + UDP-N-acetyl-alpha-D-glucosamine(2-) -> H+ + Undecaprenyl-diphospho-N-acetylmuramoyl-(N-acetylglucosamine)-L-alanyl-gamma-D-glutamyl-L-lysyl-D-alanyl-D-alanine + UDP | cytosol | 2.4.1.227 | 192222.29.peg.1013 | -
glutamine synthetase (uaaGgla) | ATP + Ammonium + Undecaprenyl-diphospho-N-acetylmuramoyl-(N-acetylglucosamine)-L-alanyl-gamma-D-glutamyl-L-lysyl-D-alanyl-D-alanine -> ADP + H+ + phosphate + Undecaprenyl-diphospho-N-acetylmuramoyl-(N-acetylglucosamine)-L-alanyl-D-isoglutaminyl-L-lysyl-D-alanyl-D-alanine | cytosol | 6.3.1.2 | 192222.29.peg.686 | -
URFGTT | 2-Octaprenyl-6-methoxy-1,4-benzoquinone + S-Adenosyl-L-methionine -> 2-Octaprenyl-3-methyl-6-methoxy-1,4-benzoquinone + S-Adenosyl-L-homocysteine + H+ | cytosol | 2.1.1.- | 192222.6.316_13.peg | -

Subsystem: Cell wall biosynthesis